Exchange and demand reactions in an organism or community that the file does not name
Subsystem of SRR9206363.asm1 (Gibbons-Lab/2021_microbiome_course_data), a genome-scale metabolic model of an organism or community that the file does not name. It holds 268 reactions.

Boundary reactions, cytosol, leaves the system: P-Cresol; 4-Hydroxy-benzyl alcohol; S-Adenosyl-4-methylthio-2-oxobutanoate; Lipoate (protein bound); Siroheme.
Boundary reactions, extracellular space, both ways: (S)-Propane-1,2-diol; 1,4-alpha-D-glucan; 1,5-Diaminopentane; 2,5-diketo-D-gluconate; 2-Aminoethylphosphonate; 2-Dehydro-D-gluconate; N 2 methyl 3 5 dinitrophenyl 4 methyl 3 5 dinitroaniline; 2 methyl butanoic acid; 2 methylpropanoic acid; 2-Phosphoglycolate; N N bis 3 5 dinitrotolyl amine; 3 AMP; 3 CMP; 3-Methylbutanoic acid; 3 methylbutanoic acid; 4-Aminobutanoate; 4-Amino-5-hydroxymethyl-2-methylpyrimidine; 4-Hydroxyphenylacetate; Trans 4 Hydroxy L proline; 4 Oxopentanoate; 5'-deoxyribose; 5-Methylthio-D-ribose; L-alanine-D-glutamate-meso-2,6-diaminoheptanedioate; L-alanine-D-glutamate; L-alanine-L-glutamate; Alpha L Arabinan; L-Cysteate; 3 hydroxyheptanoic acid; 3 Hydroxy 10 phenyldecanoic acid; 3 Hydroxy 7 phenylheptanoic acid; 3 Hydroxy 6 phenylhexanoic acid; 3 Hydroxy 9 phenylnonanoic acid; 3 Hydroxy 8 phenyloctanoic acid; 3 Hydroxy 5 phenylpentanoic acic; 4-aminobenzoate-glutamate; L Arabinitol; Acetoacetate; Acetaldehyde; R Acetoin; Acetamide; Adenine; Ala L asp L; Ala L glu L; Ala-L-Thr-L; D-Alanine; L-Alanine; Ala-Gln; Ala-His; Ala-Leu; L-alanylglycine; Alginate 5 units of D mannuronate completelly acetylated; N-Acetyl-D-glucosamine(anhydrous)N-Acetylmuramic acid; L-Arabinose; Alpha-L-Arabinan (3 subunits); L-Arginine; L-Asparagine; L-Aspartate; Biotin; Butyrate (n-C4:0); Benzoate; Calcium; L-Carnosine; Cellobiose; Cys Gly; Choline; Choline sulfate; Citrate; Chloride; Carboxymycobactin T (R=8 carbon, final carbon is carboxyl group); CO2; Carbon monoxide; Coenzyme A; Co2+; L-Carnitine; Copper; Hydrogen cyanide; L-Cysteine; 2,3-dihydroxybenzoate; DAMP; Decanoate (n-C10:0); DCMP; DGMP; DIMP C10H12N4O7P; Deoxyribose; DTMP; DUMP; 1-deoxy-D-xylulose; Enterochelin; Formaldehyde; Fe2+; Iron (Fe3+); Fe(III)dicitrate; 2-3-dihydroxybenzoylserine trimer-Fe-III; Ferrypyoverdine P putida KT2440 specific; Fe-enterobactin; Folate; D-Fructose; L-Fucose; Fumarate; Sn-Glycero-3-phosphocholine; Glycerophosphoglycerol; Glycerophosphoserine; Beta D-Galactose; D-Galactose; D-Galactarate; D-Galactonate; D Galactarate; Galactitol; D-Galacturonate; Glycolaldehyde; D-Glucose; D Gluconate; D-Gluconate; D-Glucuronate; L-Glutamine; L-Glutamate; Beta-1,3/1,4-glucan (Barley, n=4, Glc beta1->3,4 Glc); Beta-1,3/1,4-glucan (Barley, n=6, Glc beta1->3,4 Glc); Glutarate; Gly asn L; Gly asp L; Gly-Cys; Glycine; Gly-Gln; Gly glu L; Gly-Leu; Gly-Met; Gly-Phe; Gly pro L C7H12N2O3; Gly-Tyr; D-Glyceraldehyde; Glycine betaine; Glycerol 3-phosphate; Glycerol; Glycolate; Glycine-glycine-glutamine tripeptide; Oxidized glutathione; Reduced glutathione; Guanine; Hydrogen; Hydrogen peroxide; H2O; Hydrogen sulfide; H+; Hydroxylamine; Bicarbonate; L-Histidine; Heptanoate; Hexanoate (n-C6:0); Isobutanol.
Boundary reactions, extracellular space, both ways: L-Isoleucine; Indole; Myo-Inositol; Iron bound extracellular staphyloferrin A; Iron bound extracellular staphyloferrin B; Potassium; D-Lactate; L-Lactate; Lactose; L-Leucine; Lipoate; Laminaribiose; L-Lysine; Lysine-glutamine-glycine tripeptide; L-Lyxose; M-Xylene; D-Malate; L-Malate; Maltose; Maltohexaose; D-Mannose; Mannotetraose; Methanol; Met L ala L C8H16N2O3S; D-Methionine; L-Methionine; 1-O-methyl-Beta-D-glucuronate; L methionine R oxide; L Methionine S oxide; Magnesium; Manganese; Molybdate; Methanesulfonate; Nitrogen; Ammonium; Nitrite; Nitrate; Nitric oxide; O2; Octadecenoate (n-C18:1); Octanoate (n-C8:0); Ornithine; Oxalate; P-methyltoluene; Phenylacetaldehyde; Phenylethyl alcohol; Phenethylamine; L-Phenylalanine; 10 Phenyldecanoic acid; 7 Phenylheptanoic acid; 6 Phenylhexanoic acid; Protoheme; 9 Phenylnonanoic acid; 8 Phenyloctanoic acid; 5 phenylvaleric acid; Phosphate; Pimelate; Propanoyl phosphate; Diphosphate; L-Proline; L-Prolinylglycine; Pentanoate; Putrescine; Pyoverdine P putida specific; Raffinose; D-Ribose; Riboflavin C17H20N4O6; L-Rhamnose; Sulfur; Salicylate; Salmochelin-S4; Salmochelin-S4-Fe-III; D-Sorbitol; Selenate; D-Serine; L-Serine; Serine-glutamine-glycine tripeptide; Siroheme; Selenite; Sulfite; Sulfate; Spermidine; Staphyloferrin A; Staphyloferrin B; Succinate; Sucrose; D-tartrate; Taurine; Thiocyanate; Thiamin; L-Threonine; Thymine; 2 4 6 Trinitrotoluene; Toluene; Trehalose; L-Tryptophan; Thiosulfate; L-Tyrosine; UDP-N-acetyl-D-glucosamine; Undecaprenyl diphosphate; Undecaprenyl phosphate; Uracil; Urate; Urea; L-Valine; Xanthine; Xanthosine 5'-phosphate; Xylotriose; D-Xylose; Xylan (4 backbone units, 1 glcur side chain); Xylan (8 backbone units, 2 glcur side chain); Xylobiose; Zinc.